One subsystem of Mycoplasma_pneumoniae_M129_SEED_model (dengxiao01/model_contorl), a genome-scale metabolic model of Mycoplasmoides pneumoniae M129: 31 reactions and 15 genes.
The model file names no subsystems; reactions are grouped by the subsystem or pathway that their identifiers have in BiGG, VMH, KEGG or MetaCyc, so a group may be only a fragment of its pathway.

- alpha-D-ribose 1-phosphate + hypoxanthine <=> inosine + phosphate in the cytoplasm. mnxr132656c3 (EC 2.4.2.1, 2.4.2.15, 2.4.2.28), encoded by peg.62.
- alpha-D-ribose 1-phosphate + adenine <=> adenosine + phosphate in the cytoplasm. mnxr133777c3 (EC 2.4.2.1, 2.4.2.28), encoded by peg.62.
- 5-phospho-alpha-D-ribose 1-diphosphate + hypoxanthine => IMP + diphosphate in the cytoplasm. mnxr145269c3 (EC 2.4.2.8), encoded by peg.673.
- 2-deoxy-alpha-D-ribose 1-phosphate + adenine <=> 2'-deoxyadenosine + phosphate in the cytoplasm. mnxr146171c3 (EC 2.4.2.1), encoded by peg.62.
- alpha-D-ribose 1-phosphate + guanine <=> guanosine + phosphate in the cytoplasm. mnxr146175c3 (EC 2.4.2.1, 2.4.2.15), encoded by peg.62.
- 2-deoxy-alpha-D-ribose 1-phosphate + guanine <=> 2'-deoxyguanosine + phosphate in the cytoplasm. mnxr146176c3 (EC 2.4.2.1, 2.4.2.4), encoded by peg.62.
- H(+) + triphosphate + 2'-deoxyguanosine <=> dGTP + H2O in the cytoplasm. mnxr102057c3 (EC 3.1.5.1), encoded by peg.678.
- 2-deoxy-alpha-D-ribose 1-phosphate + hypoxanthine <=> 2'-deoxyinosine + phosphate in the cytoplasm. mnxr146182c3 (EC 2.4.2.1, 2.4.2.4), encoded by peg.62.
- 2-deoxy-alpha-D-ribose 1-phosphate + thymine <=> thymidine + phosphate in the cytoplasm. mnxr146568c3 (EC 2.4.2.2, 2.4.2.3, 2.4.2.4), encoded by peg.64.
- H(+) + dTMP + ADP <=> ATP + thymidine in the cytoplasm. mnxr104885c3 (EC 2.7.1.145, 2.7.1.21, 2.7.1.76), encoded by peg.44.
- ATP + dGMP <=> ADP + dGDP in the cytoplasm. mnxr153326c3 (EC 2.7.4.12, 2.7.4.13, 2.7.4.8), encoded by peg.246.
- 2-deoxy-alpha-D-ribose 1-phosphate + uracil <=> 2'-deoxyuridine + phosphate in the cytoplasm. mnxr153408c3 (EC 2.4.2.1, 2.4.2.2, 2.4.2.23, 2.4.2.3, 2.4.2.4), encoded by peg.62.
- H(+) + dUMP + ADP <=> ATP + 2'-deoxyuridine in the cytoplasm. mnxr97817c3 (EC 2.7.1.145, 2.7.1.21), encoded by peg.44.
- GMP + ATP <=> GDP + ADP in the cytoplasm. mnxr188119c3 (EC 2.7.4.8), encoded by peg.246.
- alpha-D-ribose 1-phosphate + xanthine <=> xanthosine + phosphate in the cytoplasm. mnxr188726c3 (EC 2.4.2.-, 2.4.2.1), encoded by peg.62.
- (6R)-5,10-methylene-5,6,7,8-tetrahydrofolate + dUMP => dTMP + 7,8-dihydrofolate in the cytoplasm. mnxr188916c3 (EC 2.1.1.45), encoded by peg.320.
- dTDP + ADP <=> dTMP + ATP in the cytoplasm. mnxr97804c3 (EC 2.7.4.12, 2.7.4.13, 2.7.4.9), encoded by peg.6.
- UDP + ADP <=> UMP + ATP in the cytoplasm. mnxr188974c3 (EC 2.7.4.14, 2.7.4.22, 2.7.4.25, 2.7.4.4, 2.7.4.8), encoded by peg.633.
- uridine + ATP <=> UMP + H(+) + ADP in the cytoplasm. mnxr188986c3 (EC 2.7.1.213, 2.7.1.48), encoded by peg.562.
- uridine + GTP <=> GDP + UMP + H(+) in the cytoplasm. mnxr188988c3 (EC 2.7.1.48), encoded by peg.562.
- 5-phospho-alpha-D-ribose 1-diphosphate + uracil => UMP + diphosphate in the cytoplasm. mnxr188980c3 (EC 2.4.2.10, 2.4.2.9), encoded by peg.33.
- 5-phospho-alpha-D-ribose 1-diphosphate + xanthine => XMP + diphosphate in the cytoplasm. mnxr189022c3 (EC 2.4.2.22, 2.4.2.8), encoded by peg.673.
- 5-phospho-alpha-D-ribose 1-diphosphate + adenine => diphosphate + AMP in the cytoplasm. mnxr190607c3 (EC 2.4.2.7, 2.4.2.8), encoded by peg.395.
- CMP + H(+) + ADP <=> cytidine + ATP in the cytoplasm. mnxr190860c3 (EC 2.7.1.-, 2.7.1.213, 2.7.1.48, 2.7.1.74), encoded by peg.562.
- cytidine + H(+) + H2O => uridine + NH4(+) in the cytoplasm. mnxr190856c3 (EC 3.5.4.5), encoded by peg.65.
- CO2 + NH4(+) <=> 2 H(+) + carbamate in the cytoplasm. mnxr96481c3 (EC 3.5.1.110, 4.2.1.104), spontaneous (no gene).
- GDP + CMP + H(+) <=> GTP + cytidine in the cytoplasm. mnxr190862c3 (EC 2.7.1.-, 2.7.1.213, 2.7.1.48), encoded by peg.562.
- CDP + ADP <=> CMP + ATP in the cytoplasm. mnxr190870c3 (EC 2.7.4.14, 2.7.4.25), encoded by peg.476.
- ATP + AMP <=> 2 ADP in the cytoplasm. mnxr95450c3 (EC 2.7.4.10, 2.7.4.3, 2.7.4.4, 2.7.4.8), encoded by peg.185.
- dCMP + ATP <=> ADP + dCDP in the cytoplasm. mnxr97053c3 (EC 2.7.4.13, 2.7.4.14, 2.7.4.25), encoded by peg.476.
- H(+) + 2'-deoxycytidine + H2O => 2'-deoxyuridine + NH4(+) in the cytoplasm. mnxr97207c3 (EC 3.5.4.14, 3.5.4.5), encoded by peg.65.

Subsystem: Nucleotide Salvage Pathway